Taurine and hypotaurine metabolism in an organism or community that the file does not name
Subsystem of 1496.17322.PATRIC.KEGGprot.bhi (csbl/cdifficile_diet_interactions), a genome-scale metabolic model of an organism or community that the file does not name. It holds 3 reactions and 6 genes.
The model file names no subsystems; reactions are grouped by the subsystem or pathway that their identifiers have in BiGG, VMH, KEGG or MetaCyc, so a group may be only a fragment of its pathway.
Gene identifiers with a prefix, such as rtg:NCTC13098_06494, appear to be sequence matches in KEGG and can belong to other species.

1. Acetyl-Coa:Phosphate Acetyltransferase, EC 2.3.1.8
   Phosphate + Acetyl-CoA <-> Acetylphosphate + CoA  (cytosol)
   Genes: rtg:NCTC13098_06494 or cdc:CD196_2524 or pdc:CDIF630_02124

2. Acetate Kinase (Ec:2.7.2.1), EC 2.7.2.15
   ATP + Acetate <-> ADP + Acetylphosphate  (cytosol)
   Genes: cdf:CD630_11750

3. (5-L-Glutamyl)-Peptide:Taurine 5-Glutamyltransferase, EC 2.3.2.2
   Taurine + (5-L-Glutamyl)-peptide <-> 5-Glutamyl-taurine + Peptide  (cytosol)
   Genes: cdf:CD630_15340 or hpaz:K756_11830